Steroid biosynthesis in Lactiplantibacillus plantarum
Subsystem of Lactobacillus plantarum strain RI-146 (Tjmoutinho/Lactobacillus), a genome-scale metabolic model of Lactiplantibacillus plantarum. It holds 3 reactions and 1 gene.
The model file names no subsystems; reactions are grouped by the subsystem or pathway that their identifiers have in BiGG, VMH, KEGG or MetaCyc, so a group may be only a fragment of its pathway.

reaction | equation | compartment | EC | gene rule | PMID
rxn07312 | S-Adenosyl-L-methionine + Cycloartenol ⇌ S-Adenosyl-homocysteine + H+ + 24-Methylenecycloartanol | cytosol | 2.1.1.41 | 1590_._378_._peg_._2788 | -
S-Adenosyl-L-methionine:zymosterol C-methyltransferase | S-Adenosyl-L-methionine + Zymosterol ⇌ S-Adenosyl-homocysteine + H+ + Fecosterol | cytosol | 2.1.1.41 | 1590_._378_._peg_._2788 | -
(S)-2,3-Epoxysqualene mutase (cyclizing, lanosterol-forming) | Lanosterol → Squalene 2,3-oxide | cytosol | 5.4.99.7 | - | -